One subsystem of AGORA 1.03 Staphylococcus capitis CR0101, a genome-scale metabolic model of Staphylococcus capitis CR0101: 5 reactions and 7 genes.

1. nitric oxide dioxygenase, EC 1.14.12.17
   Nicotinamide adenine dinucleotide - reduced + 2 Nitric oxide + 2 O2 -> proton + Nicotinamide adenine dinucleotide + 2 Nitrate  (cytosol)
   Genes: g.209242.CDS.793

2. Nitrate reductase (Ubiquinol-8)
   2 proton [cytosol] + Nitrate [cytosol] + Ubiquinol-8 [cytosol] -> Water [cytosol] + 2 proton [extracellular space] + Nitrite [cytosol] + Ubiquinone-8 [cytosol]
   Genes: g.209242.CDS.2099 and g.209242.CDS.2178 and g.209242.CDS.2189 and g.209242.CDS.2274

3. Nitrate reductase (Menaquinol-8)
   2 proton [cytosol] + Menaquinol 8 [cytosol] + Nitrate [cytosol] -> Water [cytosol] + 2 proton [extracellular space] + Menaquinone 8 [cytosol] + Nitrite [cytosol]
   Genes: g.209242.CDS.2242 or (g.209242.CDS.2178 and g.209242.CDS.2099 and g.209242.CDS.2189 and g.209242.CDS.2274)

4. nitrate reductase NADPH
   proton + Nicotinamide adenine dinucleotide phosphate - reduced + Nitrate -> Water + Nicotinamide adenine dinucleotide phosphate + Nitrite  (cytosol)
   Genes: g.209242.CDS.895

5. nitric oxide dioxygenase, EC 1.14.12.17
   Nicotinamide adenine dinucleotide phosphate - reduced + 2 Nitric oxide + 2 O2 -> proton + Nicotinamide adenine dinucleotide phosphate + 2 Nitrate  (cytosol)
   Genes: g.209242.CDS.793

Subsystem: Nitrogen metabolism